Organism: Homo sapiens
Category: Metabolic

## Summary
A triglyceride (TG, triacylglycerol, TAG, or triacylglyceride) is an ester derived from glycerol and three fatty acids. Triglycerides are the main constituents of body fat in humans and other animals, as well as vegetable fat. They are also present in the blood to enable the bidirectional transference of adipose fat and blood glucose from the liver, and are a major component of human skin oils. (Wikipedia) De novo biosynthesis of triglycerides is also known as the phosphatidic acid pathway, and it is mainly associated with the liver and adipose tissue. All membrane-localized enzymes are coloured dark green in the image. First, dihydroxyacetone phosphate (or glycerone phosphate) from glycolysis is used by the cytosolic enzyme glycerol-3-phosphate dehydrogenase [NAD(+)] to synthesize sn-glycerol 3-phosphate. Second, the mitochondrial outer membrane enzyme glycerol-3-phosphate acyltransferase esterifies an acyl-group to the sn-1 position of sn-glycerol 3-phosphate to form 1-acyl-sn-glycerol 3-phosphate (lysophosphatidic acid or LPA). The next three steps are localized to the endoplasmic reticulum membrane. The enzyme 1-acyl-sn-glycerol-3-phosphate acyltransferase converts LPA into phosphatidic acid (1,2-diacyl-sn-glycerol 3-phosphate) by esterifying an acyl-group to the sn-2 position of the glycerol backbone. Next, magnesium-dependent phosphatidate phosphatase catalyzes the conversion of phosphatidic acid into diacylglycerol. Last, the enzyme diacylglycerol O-acyltransferase synthesizes triacylglycerol from diacylglycerol and a fatty acyl-CoA.

## Reactions and transport
1. NADH + Dihydroxyacetone phosphate + Hydrogen Ion => NAD + Glycerol 3-phosphate; catalyst: Glycerol-3-phosphate dehydrogenase [NAD(+)], cytoplasmic (GPD1)
2. Pentadecanoyl-CoA + Glycerol 3-phosphate => Coenzyme A + LPA(15:0/0:0); catalyst: Glycerol-3-phosphate acyltransferase 1, mitochondrial (GPAM)
3. Stearoyl-CoA + LPA(15:0/0:0) => Coenzyme A + PA(15:0/18:0); catalyst: 1-acyl-sn-glycerol-3-phosphate acyltransferase alpha (AGPAT1)
4. PA(15:0/18:0) + Water => DG(15:0/18:0/0:0) + Phosphate; catalyst: Phosphatidate phosphatase LPIN1 (LPIN1)
5. DG(15:0/18:0/0:0) + Docosadienoyl-CoA => Coenzyme A + TG(15:0/18:0/22:2(13Z,16Z)); catalyst: Diacylglycerol O-acyltransferase 1 (DGAT1)

## Linked pathways
Glycolysis via Dihydroxyacetone phosphate

## Proteins
Glycerol-3-phosphate acyltransferase 1, mitochondrial (GPAM, Q9HCL2); Glycerol-3-phosphate dehydrogenase [NAD(+)], cytoplasmic (GPD1, P21695); 1-acyl-sn-glycerol-3-phosphate acyltransferase alpha (AGPAT1, Q99943); Diacylglycerol O-acyltransferase 1 (DGAT1, O75907); Phosphatidate phosphatase LPIN1 (LPIN1, Q14693)

## Metabolites
Coenzyme A; DG(15:0/18:0/0:0); Dihydroxyacetone phosphate; Docosadienoyl-CoA; Glycerol 3-phosphate; Hydrogen Ion; LPA(15:0/0:0); NAD; NADH; PA(15:0/18:0); Pentadecanoyl-CoA; Phosphate; Stearoyl-CoA; TG(15:0/18:0/22:2(13Z,16Z)); Water

## References
PMID 18238778, PMID 21873652, PMID 16214399, PMID 8944226, PMID 24549054, PMID 7772607, PMID 14702039, PMID 17974005

Pathway: De Novo Triacylglycerol Biosynthesis TG(15:0/18:0/22:2(13Z,16Z)) (SMP0017016, PW017891)